One subsystem of Latilactobacillus_sakei_ELA214065_testmultiplegenomes (TheMEMOLab/SalmonMicrobialGenomeAtlas_SMGA), a genome-scale metabolic model of Latilactobacillus sakei: 3 reactions and 3 genes.

1. acetolactate decarboxylase, EC 4.1.1.5
   (S)-2-Acetolactate + H+ => (R)-Acetoin + CO2  (cytosol)
   Genes: Latilactobacillus_sakei_ELA214065__testmultiplegenomes.RAST.CDS.79

2. R R butanediol dehydrogenase, EC 1.1.1.4
   R R 2 3 Butanediol + NAD+ <=> (R)-Acetoin + H+ + NADH  (cytosol)
   Genes: Latilactobacillus_sakei_ELA214065__testmultiplegenomes.RAST.CDS.477

3. succinate-semialdehyde dehydrogenase (NAD), reversible
   H2O + NAD+ + Succinic semialdehyde <=> 2 H+ + NADH + Succinate  (cytosol)
   Genes: Latilactobacillus_sakei_ELA214065__testmultiplegenomes.RAST.CDS.1898

Genes: Latilactobacillus_sakei_ELA214065__testmultiplegenomes.RAST.CDS.79, Latilactobacillus_sakei_ELA214065__testmultiplegenomes.RAST.CDS.477, Latilactobacillus_sakei_ELA214065__testmultiplegenomes.RAST.CDS.1898

Subsystem: Butanoate metabolism